KBase model GCF_001007995.1: genome-scale metabolic model of Deinococcus soli (ex Cha et al. 2016)

The model has 1083 reactions, 1020 metabolites and 678 genes. Metabolites by compartment: cytosol 958, extracellular space 62.
The model file names no subsystems; reactions are grouped by the subsystem or pathway that their identifiers have in BiGG, VMH, KEGG or MetaCyc, so a group may be only a fragment of its pathway.

Subsystems (reactions, genes):
- Reactions with no subsystem: 200, 174
- Glycerophospholipid metabolism: 78, 9
- Exchange and demand reactions: 65, 0
- Purine metabolism: 56, 41
- Pyrimidine metabolism: 47, 38
- Transport: 40, 26
- Fatty acid biosynthesis: 29, 17
- Arginine and proline metabolism: 25, 22
- Porphyrin and chlorophyll metabolism: 22, 15
- Valine, leucine and isoleucine degradation: 21, 18
- Glycine, serine and threonine metabolism: 21, 24
- Glycolysis / Gluconeogenesis: 19, 24
- Fatty acid elongation: 18, 10
- Phenylalanine, tyrosine and tryptophan biosynthesis: 18, 19
- Lipopolysaccharide biosynthesis: 18, 1
- Folate biosynthesis: 16, 11
- Histidine metabolism: 15, 15
- Alanine, aspartate and glutamate metabolism: 15, 23
- Transport, Inner Membrane: 15, 42
- Nicotinate and nicotinamide metabolism: 14, 12
- Terpenoid backbone biosynthesis: 13, 9
- Pentose phosphate pathway: 13, 13
- Cysteine and methionine metabolism: 12, 9
- Citrate cycle (TCA cycle): 11, 10
- Pantothenate and CoA biosynthesis: 11, 7
- Amino sugar and nucleotide sugar metabolism: 11, 11
- Ubiquinone and other terpenoid-quinone biosynthesis: 11, 8
- Inorganic Ion Transport and Metabolism: 10, 11
- Lipopolysaccharide Biosynthesis / Recycling: 10, 0
- Starch and sucrose metabolism: 9, 14
- Riboflavin metabolism: 9, 5
- Valine, leucine and isoleucine biosynthesis: 9, 6
- Lysine biosynthesis: 9, 5
- Glyoxylate and dicarboxylate metabolism: 8, 9
- Oxidative Phosphorylation: 8, 11
- Vitamin B6 metabolism: 8, 6
- Pyruvate metabolism: 8, 8
- Peptidoglycan biosynthesis: 7, 4
- Thiamine metabolism: 7, 5
- Propanoate metabolism: 7, 7
- Fatty Acid Degradation: 6, 12
- One carbon pool by folate: 6, 6
- Alternate Carbon Metabolism: 5, 5
- Streptomycin biosynthesis: 5, 3
- Galactose metabolism: 4, 6
- L-lysine biosynthesis V: 4, 4
- beta-Alanine metabolism: 4, 7
- Pentose and glucuronate interconversions: 3, 4
- Carotenoid biosynthesis: 3, 1
- Methane metabolism: 3, 3
- Cofactor and Prosthetic Group Biosynthesis: 3, 7
- Sulfur metabolism: 3, 2
- Lysine degradation: 3, 5
- D-Glutamine and D-glutamate metabolism: 3, 3
- Naphthalene degradation: 3, 1
- Synthesis and degradation of ketone bodies: 3, 5
- Benzoate degradation: 2, 3
- Taurine and hypotaurine metabolism: 2, 2
- Transport, Vacuolar: 2, 1
- Inositol phosphate metabolism: 2, 1
- Carbon fixation in photosynthetic organisms: 2, 2
- Threonine and Lysine Metabolism: 2, 1
- superpathway of chorismate metabolism: 2, 1
- Citric Acid Cycle: 2, 3
- Fructose and mannose metabolism: 2, 2
- Glutathione metabolism: 2, 7
- Phenylalanine metabolism: 2, 3
- adenosylcobalamin biosynthesis II (aerobic): 2, 1
- D-Alanine metabolism: 2, 1
- Butanoate metabolism: 2, 2
- aerobic respiration I (cytochrome c): 2, 6
- long-chain fatty acid activation: 2, 1
- Valine, leucine, and isoleucine metabolism: 2, 3
- Lipid A-core biosynthesis (E. coli K-12): 2, 0
- S-adenosyl-L-methionine cycle I: 1, 1
- (aminomethyl)phosphonate degradation: 1, 1
- Cysteine Metabolism: 1, 1
- Polycyclic aromatic hydrocarbon degradation: 1, 1
- Purine and Pyrimidine Biosynthesis: 1, 1
- poly(ribitol phosphate) wall teichoic acid biosynthesis I (B. subtilis): 1, 1
- Cyanoamino acid metabolism: 1, 1
- catechol degradation to beta-ketoadipate: 1, 1
- Teichoic acid biosynthesis: 1, 1
- superpathway of phospholipid biosynthesis I (bacteria): 1, 2
- Peptidoglycan Metabolism: 1, 1
- superoxide radicals degradation: 1, 1
- Nitrogen metabolism: 1, 1
- Dioxin degradation: 1, 1
- Oxidoreduction of electron transfer metabolites: 1, 15
- rubber biosynthesis: 1, 1
- Lipids: 1, 2
- heterolactic fermentation: 1, 2
- Biotin metabolism: 1, 1
- acetoin degradation: 1, 2
- ophiobolin F biosynthesis: 1, 1
- Tryptophan metabolism: 1, 1
- enterobacterial common antigen biosynthesis: 1, 1
- Quinone Biosynthesis: 1, 1
- pyruvate fermentation to hexanol (engineered): 1, 2
- Carbon fixation pathways in prokaryotes: 1, 3
- superpathway of cytosolic glycolysis (plants), pyruvate dehydrogenase and TCA cycle: 1, 3
- Channel-type facilitator: 1, 3
- Nucleotide Metabolism: 1, 1
- arsenic detoxification (mammals): 1, 1
- superpathway of histidine, purine, and pyrimidine biosynthesis: 1, 1
- Transport, Outer Membrane Porin: 1, 1
- Respiration: 1, 1
- sedoheptulose bisphosphate bypass: 1, 1
- Alternate Carbon: 1, 1
- pentose phosphate pathway (oxidative branch) I: 1, 1
- Fatty acid activation: 1, 1
- Glycerolipid metabolism: 1, 1
- Toluene degradation: 1, 0
- Transport, extracellular: 1, 0
- Fatty acid synthesis: 1, 0
- superpathway of (Kdo)2-lipid A biosynthesis: 1, 0
- L-lysine biosynthesis I: 1, 0

Biomass reaction GramNegativeBiomass auto biomass: 35.5403 H2O + 40.1102 ATP + 0.00309647 NAD + 0.00309647 NADP + 0.00309647 CoA + 0.00309647 FAD + 0.00309647 Pyridoxal phosphate + 0.00309647 S-Adenosyl-L-methionine + 0.219088 L-Glutamate + 0.00309647 Heme + 0.00309647 Mn2+ + 0.50987 Glycine + 0.00309647 Zn2+ + 0.427934 L-Alanine + 0.135407 GTP + 0.285438 L-Lysine + 0.200831 L-Aspartate + 0.00309647 GSH + 0.00309647 Sulfate + 0.246697 L-Arginine + 0.0841036 CTP + 0.219088 L-Glutamine + 0.179456 L-Serine + 0.00309647 TPP + 0.00309647 Cu2+ + 0.127801 L-Methionine + 0.0908319 UTP + 0.00309647 Ca2+ + 0.0472019 L-Tryptophan + 0.154519 L-Phenylalanine + 0.120677 L-Tyrosine + 0.0761465 L-Cysteine + 0.00309647 Tetrahydrofolate + 0.00309647 Cl- + 0.375389 L-Leucine + 0.00954633 dATP + 0.00309647 Putrescine + 0.0792636 L-Histidine + 0.184355 L-Proline + 0.200831 L-Asparagine + 0.00309647 Co2+ + 0.352233 L-Valine + 0.211073 L-Threonine + 0.00309647 Calomide + 0.00309647 10-Formyltetrahydrofolate + 0.00309647 K+ + 0.00309647 Riboflavin + 0.0224883 dGTP + 0.00309647 Mg + 0.00309647 Spermidine + 0.241799 L-Isoleucine + 0.00309647 5-Methyltetrahydrofolate + 0.0224883 dCTP + 0.00954633 TTP + 0.00309647 Siroheme + 0.0250106 Bactoprenyl diphosphate + 0.00309647 Fe2+ + 0.00309647 fe3 + 0.00309647 ACP + 0.00309647 2-Demethylmenaquinone 8 + 0.0250106 core oligosaccharide lipid A + 0.00309647 Menaquinone 8 + 0.010648 phosphatidylethanolamine dioctadecanoyl + 0.010648 Phosphatidylglycerol dioctadecanoyl + 0.00309647 Ubiquinone-8 + 0.0250106 Peptidoglycan polymer (n subunits) + 0.010648 Diisoheptadecanoylphosphatidylethanolamine + 0.010648 Dianteisoheptadecanoylphosphatidylethanolamine + 0.010648 Diisoheptadecanoylphosphatidylglycerol + 0.010648 Dianteisoheptadecanoylphosphatidylglycerol + 0.010648 Stearoylcardiolipin (B. subtilis) + 0.010648 Isoheptadecanoylcardiolipin (B. subtilis) + 0.010648 Anteisoheptadecanoylcardiolipin (B. subtilis) + Protein biosynthesis + DNA replication + RNA transcription => 40 ADP + 39.9969 Phosphate + 0.484587 PPi + 40 H+ + 0.00309647 Dimethylbenzimidazole + 0.00309647 Cobinamide + Biomass + 0.00309647 apo-ACP + 0.0250106 Peptidoglycan polymer (n-1 subunits)